A KEGG organism pathway
Organism: Malacoplasma iowae (Prokaryotes > Bacteria > Mycoplasmatota > Malacoplasma)
Genes are placed on KEGG's reference pathway by orthology. The organism may not use every step.

## Reaction sequence 1
1. alpha-D-Galactose => alpha-D-Galactose 1-phosphate. ATP + alpha-D-Galactose <=> ADP + alpha-D-Galactose 1-phosphate (R01092, EC 2.7.1.6). Catalysed by galactokinase: galK (EER00_03080).
2. alpha-D-Galactose 1-phosphate => UDP-alpha-D-galactose. UDP-glucose + alpha-D-Galactose 1-phosphate <=> D-Glucose 1-phosphate + UDP-alpha-D-galactose (R00955, EC 2.7.7.12). Catalysed by UDPglucose--hexose-1-phosphate uridylyltransferase: EER00_03075.

## Reaction sequence 2 (genes listed for only part of it)
1. D-Fructose 6-phosphate <=> D-Mannose 6-phosphate. D-Mannose 6-phosphate <=> D-Fructose 6-phosphate (R00772, EC 5.3.1.8). Catalysed by mannose-6-phosphate isomerase: EER00_00765.
2. D-Mannose 6-phosphate <=> D-Mannose 1-phosphate (R01818, EC 5.4.2.8). Catalysed by phosphomannomutase: EER00_04235.
3. D-Mannose 1-phosphate => GDP-mannose. Reaction R00885. No gene is listed for this step.

## Further reactions
- D-Glucose 1-phosphate => UDP-glucose. UTP + D-Glucose 1-phosphate <=> Diphosphate + UDP-glucose (R00289, EC 2.7.7.9). Catalysed by UTP--glucose-1-phosphate uridylyltransferase: galU (EER00_02530), EER00_03055.
- UDP-glucose <=> UDP-alpha-D-galactose (R00291, EC 5.1.3.2). Catalysed by UDP-glucose 4-epimerase: galE (EER00_03085).
- alpha-D-Glucose 6-phosphate <=> D-Fructose 6-phosphate (R13199, EC 5.3.1.9). Catalysed by glucose-6-phosphate isomerase: EER00_04955.

This pathway is Biosynthesis of nucleotide sugars - Malacoplasma iowae.
KEGG pathway miw01250
Class: Pathway map

## Modules complete in this genome
- UDP-Gal biosynthesis, Gal => UDP-Gal (M00554)
